A KEGG organism pathway
Organism: Candidatus Cloacimonas acidaminovorans (Prokaryotes > Bacteria > Cloacimonadota > Cloacimonas)
Derived from the reference map by orthology, which does not show that the pathway is active here.

Reactions:
- Hydrogen sulfide => L-Cysteine. O-Acetyl-L-serine + Hydrogen sulfide <=> L-Cysteine + Acetate (R00897, EC 2.5.1.47). Catalysed by cysteine synthase: CLOAM0983.

Name of this pathway: Sulfur cycle - Candidatus Cloacimonas acidaminovorans
KEGG pathway caci01320
Class: Pathway map

Sulfur is one of the six most common chemical elements CHNOPS that constitute living organisms. This map shows a biogeochemical cycle of sulfur compounds and how different microorganisms are responsible for chemical transformations under different environments including atmospheric, hydrospheric and lithospheric environments. Details of chemical reactions and responsible enzymes are shown in map00920 for Sulfur metabolism. Here chemical transformations are represented by KEGG modules, including sulfur reduction from elemental sulfur to hydrogen sulfide by sulfur-reducing bacteria and archaea, sulfide oxidation from hydrogen sulfide to elemental sulfur by sulfur-oxidizing phototrophs, sulfur oxidataion from thiosulfate to sulfate by sulfur-oxidizing chemotrophs, dissimilatory sulfate reduction by sulfate-reducing bacteria and archaea, and assimilatory sulfate reduction by both prokaryotes and eukaryotes excluding animals.
